AGORA2 Streptococcus mutans T4: Starch and sucrose metabolism
Organism: Streptococcus mutans T4
20 reactions and 14 genes.

reaction | equation | compartment | EC | gene rule | PMID
AMALT1: Amylomaltase (maltotriose) | Maltose + maltotriose -> D-glucose + Maltotetraose | cytosol | 2.4.1.25 | SMU63_RS04600 | -
MADGBG: beta-glucosidase (methyl-alpha-D-glucoside) | H2O + alpha-Methyl-D-glucoside <-> D-glucose + methanol | cytosol | 3.2.1.21 | SMU63_RS04045 | -
MBDGBG: beta-glucosidase | H2O + beta-Methylglucoside <-> D-glucose + methanol | cytosol | 3.2.1.21 | SMU63_RS04045 | -
S1FBFRCTSLT: Sucrose:sucrose 1F-beta-D-fructosyltransferase | 2 Sucrose <-> 1F-beta-D-Fructosylsucrose + D-glucose | cytosol | - | SMU63_RS09245 or I6L88_RS06755 [WP_002267026.1] | -
AMALT2: Amylomaltase (maltotetraose) | Maltose + Maltotetraose -> D-glucose + maltopentaose | cytosol | 2.4.1.25 | SMU63_RS04600 | -
AMALT3: Amylomaltase (maltopentaose) | Maltose + maltopentaose -> D-glucose + Maltohexaose | cytosol | 2.4.1.25 | SMU63_RS04600 | -
AMALT4: Amylomaltase (maltohexaose) | Maltose + Maltohexaose -> D-glucose + maltoheptaose | cytosol | 2.4.1.25 | SMU63_RS04600 | -
MLTP3: Maltodextrin phosphorylase (maltoheptaose) | maltoheptaose + phosphate <-> D-Glucose 1-phosphate + Maltohexaose | cytosol | 2.4.1.1 | SMU63_RS04605 | -
G16BPS: 3 phospho D glyceroyl phosphate alpha D glucose 1 phosphate 6 phosphotransferase | 3-Phospho-D-glyceroyl phosphate + D-Glucose 1-phosphate <-> 3-Phospho-D-glycerate + Alpha-D-Glucose 1,6-bisphosphate | cytosol | - | SMU63_RS06390 | -
MLTP1: Maltodextrin phosphorylase (maltopentaose) | maltopentaose + phosphate <-> D-Glucose 1-phosphate + Maltotetraose | cytosol | 2.4.1.1 | SMU63_RS04605 | -
MLTP2: Maltodextrin phosphorylase (maltohexaose) | Maltohexaose + phosphate <-> D-Glucose 1-phosphate + maltopentaose | cytosol | 2.4.1.1 | SMU63_RS04605 | -
AMY1e: Alpha-Amylase, Extracellular (Strch1 -> Strch2) | 8 H2O + starch, structure 1 (1,6-{7[1,4-Glc], 4[1,4-Glc]}) -> 8 D-glucose + starch, structure 2 (1,6-{2[1,4-Glc], [1,4-Glc]}) | extracellular space | - | - | -
O16G2e: Oligo-1, 6-Glucosidase (Strch2 ->Strch3), Extracellular | H2O + starch, structure 2 (1,6-{2[1,4-Glc], [1,4-Glc]}) -> D-glucose + Maltose | extracellular space | - | - | -
BGLA: 1,4-beta-D-Glucan glucohydrolase | cellobiose + H2O -> 2 D-glucose | cytosol | 3.2.1.21 | SMU63_RS04045 | -
FFSD: beta-fructofuranosidase | H2O + Sucrose 6-phosphate -> D-Fructose + D-Glucose 6-phosphate | cytosol | 3.2.1.26 | SMU63_RS03140 | -
GLCS1: glycogen synthase (ADPGlc) | ADP alpha-D-glucoside(2-) -> ADP + Glycogen + H+ | cytosol | 2.4.1.21 | SMU63_RS04730 | -
GLCP: glycogen phosphorylase | Glycogen + phosphate -> D-Glucose 1-phosphate | cytosol | - | SMU63_RS04605 or (SMU63_RS04735 or WP_002266949.1 or WP_002284088.1) | -
MALT: Alpha-Glucosidase | H2O + Maltose -> 2 D-glucose | cytosol | 3.2.1.20 | WP_002263582.1 or SMU63_RS00475 | -
MALT6PH: maltose-6-phosphate hydrolase | H2O + Maltose 6-phosphate -> D-Glucose 6-phosphate + D-glucose | cytosol | 3.2.1.122 | - | -
TRE6PH: trehalose-6-phosphate hydrolase | H2O + alpha,alpha-Trehalose 6-phosphate -> D-Glucose 6-phosphate + D-glucose | cytosol | 3.2.1.93 | SMU63_RS03480 | -

Genes: SMU63_RS04600, SMU63_RS04045, SMU63_RS03140, SMU63_RS06390, SMU63_RS04605, SMU63_RS04735, WP_002266949.1, WP_002284088.1, SMU63_RS04730, WP_002263582.1, SMU63_RS00475, SMU63_RS09245, I6L88_RS06755, SMU63_RS03480